Benzoxazinoid biosynthesis in Flavobacterium branchiophilum (strain FL-15)
Subsystem of Path2Models BMID000000141717, a genome-scale metabolic model of Flavobacterium branchiophilum (strain FL-15). It holds 1 reaction and 3 genes.
The model assigns no subsystems; reactions are grouped by the KEGG pathway of their KEGG reaction, so a group may be only a fragment of its pathway. Arrows are two-way because the pipeline did not curate directions.

reaction | equation | compartment | EC | gene rule | PMID
(1S,2R)-1-C-(indol-3-yl)glycerol 3-phosphate D-glyceraldehyde-3-phosphate-lyase | indole + D-glyceraldehyde 3-phosphate <=> (1S,2R)-1-C-(indol-3-yl)glycerol 3-phosphate(2-) | intracellular | 4.1.2.8, 4.2.1.20 | FBFL15_1883 or MetaCyc_GHGD_1881_MONOMER or MetaCyc_GHGD_1883_MONOMER | -

Genes: FBFL15_1883, MetaCyc_GHGD_1881_MONOMER, MetaCyc_GHGD_1883_MONOMER